iPSC_DA (opencobra/cobratoolbox): Valine, leucine, and isoleucine metabolism
Organism: Homo sapiens
25 reactions and 33 genes.

reaction | equation | compartment | EC | gene rule | PMID
ECOAH9m: 2-Methylprop-2-Enoyl Coenzyme A (2-Methylbut-2-Enoyl Coenzyme A), Mitochondrial | Water + 2-Methylcrotonoyl Coenzyme A <-> (2S,3S)-3-Hydroxy-2-Methylbutanoyl Coenzyme A | mitochondrion | 4.2.1.17 | (ECHS1) or (HADHA) and (HADHB) | -
HACD9m: 3-Hydroxyacyl Coenzyme A Dehydrogenase (2-Methylacetoacetyl Coenzyme A), Mitochondrial | Nicotinamide Adenine Dinucleotide + (2S,3S)-3-Hydroxy-2-Methylbutanoyl Coenzyme A <-> Proton + Nicotinamide Adenine Dinucleotide - Reduced + 2-Methylacetoacetyl Coenzyme A | mitochondrion | 1.1.1.178, 1.1.1.35 | (HSD17B10) or (EHHADH) or (HADH) | -
ACACT10m: Acetyl Coenzyme A C-Acetyltransferase, Mitochondrial | Coenzyme A + 2-Methylacetoacetyl Coenzyme A <-> Acetyl Coenzyme A + Propanoyl Coenzyme A | mitochondrion | 2.3.1.16, 2.3.1.9 | (ACAT1) or (HADHB) or (ACAA2) | -
PPCOACm: Propionyl Coenzyme A Carboxylase, Mitochondrial | Propanoyl Coenzyme A + Adenosine Triphosphate + Bicarbonate -> Proton + Adenosine Diphosphate + Orthophosphate + (S)-Methylmalonyl Coenzyme A | mitochondrion | 6.4.1.3 | PCCB and PCCA | -
MMEm: Methylmalonyl Coenzyme A Epimerase/Racemase | (R)-Methylmalonyl Coenzyme A <-> (S)-Methylmalonyl Coenzyme A | mitochondrion | 5.1.99.1 | MCEE | -
r0571: (S)-Methylmalonyl Coenzyme A Hydrolase | Water + (S)-Methylmalonyl Coenzyme A <-> Proton + Coenzyme A + Methylmalonate | mitochondrion | 3.1.2.17 | - | -
r0643: (S)-Methylmalonate Semialdehyde:NAD+ Oxidoreductase Valine, Leucine And Isoleucine Degradation | Water + Nicotinamide Adenine Dinucleotide + 2-Methyl-3-Oxopropanoate <-> 2 Proton + Nicotinamide Adenine Dinucleotide - Reduced + Methylmalonate | mitochondrion | 1.2.1.3 | ALDH3A2 or ALDH2 or ALDH1B1 or ALDH9A1 or ALDH7A1 | -
HIBDm: 3-Hydroxyisobutyrate Dehydrogenase, Mitochondrial | Nicotinamide Adenine Dinucleotide + 3-Hydroxy-2-Methylpropanoate <-> Proton + Nicotinamide Adenine Dinucleotide - Reduced + 2-Methyl-3-Oxopropanoate | mitochondrion | 1.1.1.31 | HIBADH | -
MMSAD1m: Methylmalonate-Semialdehyde Dehydrogenase | Nicotinamide Adenine Dinucleotide + Coenzyme A + 2-Methyl-3-Oxopropanoate -> Nicotinamide Adenine Dinucleotide - Reduced + Carbon Dioxide + Propanoyl Coenzyme A | mitochondrion | 1.2.1.27 | ALDH6A1 | -
MMTSADm: Malonate-Semialdehyde Dehydrogenase (Acetylating), Mitochondrial | Nicotinamide Adenine Dinucleotide + Coenzyme A + 2-Methyl-3-Oxopropanoate -> Proton + Nicotinamide Adenine Dinucleotide - Reduced + (R)-Methylmalonyl Coenzyme A | mitochondrion | 1.2.1.18 | - | -
MMMm: Methylmalonyl Coenzyme A Mutase | (R)-Methylmalonyl Coenzyme A <-> Succinyl Coenzyme A | mitochondrion | 5.4.99.2 | MMUT | -
OCOAT1m: 3-Oxoacid Coa-Transferase | Acetoacetate + Succinyl Coenzyme A -> Acetoacetyl Coenzyme A + Succinate | mitochondrion | 2.8.3.5 | (OXCT1) or (OXCT2) | -
ILETAm: Isoleucine Transaminase, Mitochondrial | 2-Oxoglutarate + L-Isoleucine <-> L-Glutamate + 3-Methyl-2-Oxopentanoate | mitochondrion | 2.6.1.42 | BCAT2 | -
OIVD3m: 2-Oxoisovalerate Dehydrogenase (Acylating | Nicotinamide Adenine Dinucleotide + Coenzyme A + 3-Methyl-2-Oxopentanoate -> Nicotinamide Adenine Dinucleotide - Reduced + Carbon Dioxide + 2-Methylbutanoyl Coenzyme A | mitochondrion | 1.2.1, 1.2.1.25 | (DBT) and (BCKDHB and BCKDHA) and (DLD) or (DBT) and (DLD) and (BCKDHB and BCKDHA) | -
VALTAm: Valine Transaminase, Mitochondiral | 2-Oxoglutarate + L-Valine <-> L-Glutamate + 3-Methyl-2-Oxobutanoate | mitochondrion | - | BCAT2 | -
OIVD2m: 2-Oxoisovalerate Dehydrogenase (Acylating | Nicotinamide Adenine Dinucleotide + Coenzyme A + 3-Methyl-2-Oxobutanoate -> Nicotinamide Adenine Dinucleotide - Reduced + Carbon Dioxide + Isobutyryl Coenzyme A | mitochondrion | 1.2.1.25 | (DBT) and (BCKDHB and BCKDHA) and (DLD) or (DBT) and (DLD) and (BCKDHB and BCKDHA) | -
r0560: 2-Methylpropanoyl Coenzyme A:Oxygen 2, 3-Oxidoreductase Valine, Leucine And Isoleucine Degradation | Isobutyryl Coenzyme A + Ubiquinone-10 -> 2-Methylprop-2-Enoyl Coenzyme A + Ubiquinol-10 | mitochondrion | - | ACADS | -
r0669: (S)-3-Hydroxyisobutyryl Coenzyme A Hydro-Lyase Valine, Leucine And Isoleucine Degradation | Water + 2-Methylprop-2-Enoyl Coenzyme A -> 3-Hydroxyisobutyryl Coenzyme A | mitochondrion | - | HADHA and EHHADH and ECHS1 | -
OIVD1m: 2-Oxoisovalerate Dehydrogenase (Acylating | Nicotinamide Adenine Dinucleotide + Coenzyme A + 4-Methyl-2-Oxopentanoate -> Nicotinamide Adenine Dinucleotide - Reduced + Carbon Dioxide + Isovaleryl Coenzyme A | mitochondrion | 1.2.1, 1.2.1.25 | (DBT) and (BCKDHB and BCKDHA) and (DLD) or (DBT) and (DLD) and (BCKDHB and BCKDHA) | -
r0655: 3-Methylbutanoyl Coenzyme A: (Acceptor) 2, 3-Oxidoreductase Valine, Leucine And Isoleucine Degradation | Isovaleryl Coenzyme A + Ubiquinone-10 -> 3-Methylbut-2-Enoyl Coenzyme A + Ubiquinol-10 | mitochondrion | - | ACADM or IVD | -
MCCCrm: Methylcrotonoyl Coenzyme A Carboxylase, Mitochondrial | Adenosine Triphosphate + Bicarbonate + 3-Methylbut-2-Enoyl Coenzyme A -> Proton + Adenosine Diphosphate + Orthophosphate + Trans-3-Methylglutaconyl Coenzyme A | mitochondrion | 6.4.1.4 | MCCC1 and MCCC2 | -
MGCHrm: Methylglutaconyl Coenzyme A Hydratase (Reversible), Mitochondrial | Water + Trans-3-Methylglutaconyl Coenzyme A <-> Hydroxymethylglutaryl Coenzyme A | mitochondrion | 4.2.1.18 | AUH | -
3MGLUTACc: Formation of 3-Methyl-Glutaconate | Water + Trans-3-Methylglutaconyl Coenzyme A -> Proton + Coenzyme A + 3-Methyl-Glutaconate | mitochondrion | - | - | -
LEUTA: Leucine Transaminase | 2-Oxoglutarate + L-Leucine <-> L-Glutamate + 4-Methyl-2-Oxopentanoate | cytosol | 2.6.1.42, 2.6.1.6, 2.6.1.67 | BCAT1 | -
RE1266C: RE1266 | Oxygen + 4-Methyl-2-Oxopentanoate -> Carbon Dioxide + Beta-Hydroxy-Beta-Methylbutyrate | cytosol | 1.13.11 | - | -